A KEGG organism pathway
Organism: Bradyrhizobium genosp. L (Prokaryotes > Bacteria > Alphaproteobacteria > Bradyrhizobium)
Projected from a reference pathway through KEGG orthologs, so not all of it need apply to this organism.

## Reaction sequence 1
1) Pyruvate + Thiamin diphosphate => 2-(alpha-Hydroxyethyl)thiamine diphosphate. Pyruvate + Thiamin diphosphate <=> 2-(alpha-Hydroxyethyl)thiamine diphosphate + CO2 (R00014, EC 1.2.4.1). Catalysed by pyruvate dehydrogenase E1 component subunit alpha: pdhA (IC762_19415); pyruvate dehydrogenase E1 component subunit beta: IC762_19410; pyruvate dehydrogenase E1 component: IC762_10645, mdeB (IC762_04895).
2) 2-(alpha-Hydroxyethyl)thiamine diphosphate + Enzyme N6-(lipoyl)lysine <=> [Dihydrolipoyllysine-residue acetyltransferase] S-acetyldihydrolipoyllysine + Thiamin diphosphate (R03270, EC 1.2.4.1). Catalysed by pyruvate dehydrogenase E1 component subunit alpha: pdhA; pyruvate dehydrogenase E1 component subunit beta: IC762_19410; pyruvate dehydrogenase E1 component: IC762_10645, mdeB.
3) [Dihydrolipoyllysine-residue acetyltransferase] S-acetyldihydrolipoyllysine => Acetyl-CoA + Enzyme N6-(dihydrolipoyl)lysine. Acetyl-CoA + Enzyme N6-(dihydrolipoyl)lysine <=> CoA + [Dihydrolipoyllysine-residue acetyltransferase] S-acetyldihydrolipoyllysine (R02569, EC 2.3.1.12). Catalysed by pyruvate dehydrogenase E2 component (dihydrolipoyllysine-residue acetyltransferase): IC762_19400, IC762_04900.
Alternative to steps 1-3: Pyruvate => Acetyl-CoA. Pyruvate + CoA + NAD+ <=> Acetyl-CoA + CO2 + NADH + H+ (R00209, EC 1.2.1.104). Catalysed by pyruvate dehydrogenase E1 component subunit alpha: pdhA; pyruvate dehydrogenase E1 component subunit beta: IC762_19410; pyruvate dehydrogenase E1 component: IC762_10645, mdeB; dihydrolipoyl dehydrogenase: lpdA (IC762_19390), IC762_01965, lpdA (IC762_04905); pyruvate dehydrogenase E2 component (dihydrolipoyllysine-residue acetyltransferase): IC762_19400, IC762_04900.
4) Enzyme N6-(dihydrolipoyl)lysine <=> Enzyme N6-(lipoyl)lysine. Enzyme N6-(dihydrolipoyl)lysine + NAD+ <=> Enzyme N6-(lipoyl)lysine + NADH + H+ (R07618, EC 1.8.1.4). Catalysed by dihydrolipoyl dehydrogenase: lpdA, IC762_01965.

## Reaction sequence 2
1) Octanoyl-[acp] => [Lipoyl-carrier protein E2]-N6-octanoyl-L-lysine. Octanoyl-[acp] + Lipoyl-carrier protein E2 <=> [Lipoyl-carrier protein E2]-N6-octanoyl-L-lysine + Acyl-carrier protein (R12427, EC 2.3.1.181). Catalysed by lipoyl(octanoyl) transferase: lipB (IC762_21375).
2) [Lipoyl-carrier protein E2]-N6-octanoyl-L-lysine => Enzyme N6-(dihydrolipoyl)lysine. [Lipoyl-carrier protein E2]-N6-octanoyl-L-lysine + [Fe-S] cluster scaffold protein carrying a [4Fe-4S]2+ cluster + 2 S-Adenosyl-L-methionine + 2 Reduced [2Fe-2S] ferredoxin + 8 H+ <=> Enzyme N6-(dihydrolipoyl)lysine + [Fe-S] cluster scaffold protein + 2 Hydrogen sulfide + 4 Fe2+ + 2 L-Methionine + 2 5'-Deoxyadenosine + 2 Oxidized [2Fe-2S] ferredoxin (R12423, EC 2.8.1.8). Catalysed by lipoyl synthase: lipA (IC762_18270).
3) From the substrate of step 1: Octanoyl-[acp] => [Glycine cleavage system H]-N6-octanoyl-L-lysine. Octanoyl-[acp] + Glycine cleavage system H <=> [Glycine cleavage system H]-N6-octanoyl-L-lysine + Acyl-carrier protein (R12428, EC 2.3.1.181). Catalysed by lipoyl(octanoyl) transferase: lipB.
4) [Glycine cleavage system H]-N6-octanoyl-L-lysine => Dihydrolipoylprotein. [Glycine cleavage system H]-N6-octanoyl-L-lysine + [Fe-S] cluster scaffold protein carrying a [4Fe-4S]2+ cluster + 2 S-Adenosyl-L-methionine + 2 Reduced [2Fe-2S] ferredoxin + 8 H+ <=> Dihydrolipoylprotein + [Fe-S] cluster scaffold protein + 2 Hydrogen sulfide + 4 Fe2+ + 2 L-Methionine + 2 5'-Deoxyadenosine + 2 Oxidized [2Fe-2S] ferredoxin (R12424, EC 2.8.1.8). Catalysed by lipoyl synthase: lipA.

## Reaction sequence 3
1) Glycine + Lipoylprotein <=> [Protein]-S8-aminomethyldihydrolipoyllysine + CO2 (R03425, EC 1.4.4.2). Catalysed by glycine cleavage system P protein (glycine dehydrogenase): gcvP (IC762_23855).
2) [Protein]-S8-aminomethyldihydrolipoyllysine + Tetrahydrofolate <=> Dihydrolipoylprotein + 5,10-Methylenetetrahydrofolate + Ammonia (R04125, EC 2.1.2.10). Catalysed by glycine cleavage system T protein (aminomethyltransferase): gcvT (IC762_23845).
3) Dihydrolipoylprotein <=> Lipoylprotein. Dihydrolipoylprotein + NAD+ <=> Lipoylprotein + NADH + H+ (R03815, EC 1.8.1.4). Catalysed by dihydrolipoyl dehydrogenase: lpdA, IC762_01965.
4) From the substrate of step 2: Glycine + Tetrahydrofolate => Ammonia + 5,10-Methylenetetrahydrofolate. Glycine + Tetrahydrofolate + NAD+ <=> 5,10-Methylenetetrahydrofolate + Ammonia + CO2 + NADH + H+ (R01221, EC 1.4.1.27). Catalysed by glycine cleavage system P protein (glycine dehydrogenase): gcvP; dihydrolipoyl dehydrogenase: lpdA, IC762_01965; glycine cleavage system T protein (aminomethyltransferase): gcvT; glycine cleavage system H protein: gcvH (IC762_23850).

## Further reactions
2-Oxoglutarate + Thiamin diphosphate => 3-Carboxy-1-hydroxypropyl-ThPP. 2-Oxoglutarate + Thiamin diphosphate <=> 3-Carboxy-1-hydroxypropyl-ThPP + CO2 (R00621, EC 1.2.4.2). Catalysed by 2-oxoglutarate dehydrogenase E1 component: IC762_01950.
3-Carboxy-1-hydroxypropyl-ThPP + Enzyme N6-(lipoyl)lysine <=> [Dihydrolipoyllysine-residue succinyltransferase] S-succinyldihydrolipoyllysine + Thiamin diphosphate (R03316, EC 1.2.4.2). Catalysed by 2-oxoglutarate dehydrogenase E1 component: IC762_01950.
[Dihydrolipoyllysine-residue succinyltransferase] S-glutaryldihydrolipoyllysine => Enzyme N6-(dihydrolipoyl)lysine + Glutaryl-CoA. Glutaryl-CoA + Enzyme N6-(dihydrolipoyl)lysine <=> CoA + [Dihydrolipoyllysine-residue succinyltransferase] S-glutaryldihydrolipoyllysine (R02571, EC 2.3.1.61). Catalysed by 2-oxoglutarate dehydrogenase E2 component (dihydrolipoamide succinyltransferase): odhB (IC762_01955).
[Dihydrolipoyllysine-residue succinyltransferase] S-succinyldihydrolipoyllysine => Succinyl-CoA + Enzyme N6-(dihydrolipoyl)lysine. Succinyl-CoA + Enzyme N6-(dihydrolipoyl)lysine <=> CoA + [Dihydrolipoyllysine-residue succinyltransferase] S-succinyldihydrolipoyllysine (R02570, EC 2.3.1.61). Catalysed by 2-oxoglutarate dehydrogenase E2 component (dihydrolipoamide succinyltransferase): odhB.

The pathway described above: Lipoic acid metabolism - Bradyrhizobium genosp. L
KEGG pathway bgk00785
Class: Metabolism > Metabolism of cofactors and vitamins

## Modules complete in this genome
Glycine cleavage system (M00621)
Pyruvate oxidation, pyruvate => acetyl-CoA (M00307)
Lipoic acid biosynthesis, plants and bacteria, octanoyl-ACP => dihydrolipoyl-E2/H (M00881)
